Histidine metabolism in an organism or community that the file does not name
Subsystem of 699036.5.PATRIC.KEGGprot.bhi (csbl/cdifficile_diet_interactions), a genome-scale metabolic model of an organism or community that the file does not name. It holds 13 reactions and 21 genes.
The model file names no subsystems; reactions are grouped by the subsystem or pathway that their identifiers have in BiGG, VMH, KEGG or MetaCyc, so a group may be only a fragment of its pathway.
Identifiers like abi:Aboo_1291 are KEGG genes, often of other species, which seem to stand in for this genome's matching genes.

reaction | equation | compartment | EC | gene rule | PMID
4-imidazolone-5-propanoate amidohydrolase | 4-Imidazolone-5-propanoate + H2O => N-Formimino-L-glutamate | cytosol | 3.5.2.7 | abi:Aboo_1291 or tpk:JO40_03860 | -
5-Formiminotetrahydrofolate:L-glutamate N-formiminotransferase | 5-Formiminotetrahydrofolate + L-Glutamate <=> Tetrahydrofolate + N-Formimino-L-glutamate | cytosol | 2.1.2.5 | bbau:AEM51_01765 | -
Phosphoribosyladenosine Triphosphate:Pyrophosphate Phosphoribosyltransferase | ATP + PRPP => Phosphoribosyl-ATP + PPi + H+ | cytosol | 2.4.2.17 | cdc:CD196_1419 or cdf:CD630_15480 | -
Phosphoribosyl-Atp Pyrophosphatase | H2O + Phosphoribosyl-ATP => Phosphoribosyl-AMP + PPi + 2 H+ | cytosol | 3.6.1.31 | cdf:CD630_15540 | -
1-(5-phospho-D-ribosyl)-AMP 1,6-hydrolase | H2O + Phosphoribosyl-AMP <=> phosphoribosylformiminoaicar-phosphate | cytosol | 3.5.4.19 | cdf:CD630_15540 | -
1-(5-Phosphoribosyl)-5-[(5-Phosphoribosylamino)Methylideneamino]Imidazole-4-Carboxamide Ketol-Isomerase | phosphoribosylformiminoaicar-phosphate <=> phosphoribulosylformimino-AICAR-phosphate | cytosol | 5.3.1.16 | cdf:CD630_15520 | -
GLUTAMIDOTRANS-RXN | L-Glutamine + phosphoribulosylformimino-AICAR-phosphate => D-erythro-imidazol-glycerol-phosphate + AICAR + L-Glutamate + H+ | cytosol | 2.4.2.-, 4.1.3.-, 4.3.2.10 | cdf:CD630_15510 or cdf:CD630_15530 | -
5-Amino-2-oxopentanoate:2-oxoglutarate aminotransferase | imidazole acetol-phosphate + L-Glutamate <=> 2-Oxoglutarate + L-histidinol-phosphate | cytosol | 2.6.1.9 | cdf:CD630_15490 or tep:TepRe1_2041 or cdf:CD630_22000 | -
HISTIDPHOS-RXN | L-histidinol-phosphate + H2O => L-Histidinol + Phosphate | cytosol | 3.1.3.15 | pste:PSTEL_21570 or cdc:CD196_0683 or ert:EUR_24750 or cdf:CD630_21910 or cdf:CD630_10690 or meku:HUW50_06775 | -
Histidinol dehydrogenase | NAD + L-Histidinol <=> NADH + H+ + L-Histidinal | cytosol | 1.1.1.23 | cdf:CD630_15820 | -
Histidinal dehydrogenase | L-Histidinal + H2O + NAD <=> L-Histidine + NADH + 2 H+ | cytosol | 1.1.1.23 | cdf:CD630_15820 | -
D-erythro-1-(Imidazol-4-yl)glycerol 3-phosphate hydro-lyase | D-erythro-imidazol-glycerol-phosphate => H2O + imidazole acetol-phosphate | cytosol | 4.2.1.19 | cdf:CD630_15500 | -
Imidazole acetaldehyde:NAD+ oxidoreductase | Imidazole acetaldehyde + H2O + NAD <=> 4-Imidazoleacetate + NADH + 2 H+ | cytosol | 1.2.1.3 | cdc:CD196_2070 | -